Peptide metabolism in Streptococcus pneumoniae GA54644
Subsystem of AGORA2 Streptococcus pneumoniae GA54644, a genome-scale metabolic model of Streptococcus pneumoniae GA54644, version 2.01. It holds 18 reactions and 2 genes.

1. Hydrolysis of L-alanyl-L-aspartate (ALAASP1c), EC 3.4.11.23
   L-alanyl-L-aspartate + H2O <-> L-alanine + L-aspartate  (cytosol)
   Genes: SPAR118_RS08640 or SPAR118_RS04490

2. Hydrolysis of L-alanyl-L-glutamine (ALAGLN1c), EC 3.4.11.23
   L-alanyl-L-glutamine + H2O <-> L-alanine + L-glutamine  (cytosol)
   Genes: SPAR118_RS08640 or SPAR118_RS04490

3. Hydrolysis of L-alanyl-L-glutamate (ALAGLU1c), EC 3.4.11.23
   L-alanyl-L-glutamate + H2O <-> L-alanine + L-glutamate  (cytosol)
   Genes: SPAR118_RS08640 or SPAR118_RS04490

4. Hydrolysis of L-alanylglycine (ALAGLY1c), EC 3.4.11.23
   L-alanylglycine + H2O <-> L-alanine + Glycine  (cytosol)
   Genes: SPAR118_RS08640 or SPAR118_RS04490

5. Hydrolysis of L-alanyl-L-histidine (ALAHIS1c), EC 3.4.11.23
   L-alanyl-L-histidine + H2O <-> L-alanine + L-histidine  (cytosol)
   Genes: SPAR118_RS08640 or SPAR118_RS04490

6. Hydrolysis of L-alanyl-L-leucine (ALALEU1c), EC 3.4.11.23
   L-alanyl-L-leucine + H2O <-> L-alanine + L-leucine  (cytosol)
   Genes: SPAR118_RS08640 or SPAR118_RS04490

7. Hydrolysis of L-alanyl-L-threonine (ALATHR1c), EC 3.4.11.23
   L-alanyl-L-threonine + H2O <-> L-alanine + L-threonine  (cytosol)
   Genes: SPAR118_RS08640 or SPAR118_RS04490

8. Hydrolysis of L-methionyl-L-alanine (METALA1c), EC 3.4.11.23
   H2O + L-methionyl-L-alanine <-> L-alanine + L-methionine  (cytosol)
   Genes: SPAR118_RS08640 or SPAR118_RS04490

9. Hydrolysis of Glycyl-L-methionine (GLYMET1c), EC 3.4.11.23
   Glycyl-L-methionine + H2O <-> Glycine + L-methionine  (cytosol)
   Genes: SPAR118_RS08640 or SPAR118_RS04490

10. Hydrolysis of Glycyl-L-asparagine (GLYASN1c), EC 3.4.11.23
   Glycyl-L-asparagine + H2O <-> L-asparagine + Glycine  (cytosol)
   Genes: SPAR118_RS08640 or SPAR118_RS04490

11. Hydrolysis of Glycyl-L-aspartate (GLYASP1c), EC 3.4.11.23
   Glycyl-L-aspartate + H2O <-> L-aspartate + Glycine  (cytosol)
   Genes: SPAR118_RS08640 or SPAR118_RS04490

12. Hydrolysis of Glycyl-L-glutamine (GLYGLN1c), EC 3.4.11.23
   Glycyl-L-glutamine + H2O <-> L-glutamine + Glycine  (cytosol)
   Genes: SPAR118_RS08640 or SPAR118_RS04490

13. Hydrolysis of Glycyl-L-glutamate (GLYGLU1c), EC 3.4.11.23
   Glycyl-L-glutamate + H2O <-> L-glutamate + Glycine  (cytosol)
   Genes: SPAR118_RS08640 or SPAR118_RS04490

14. Hydrolysis of Glycylleucine (GLYLEUHYDROc), EC 3.4.11.2
   Glycylleucine + H2O <-> Glycine + L-leucine  (cytosol)
   Genes: SPAR118_RS08640 or SPAR118_RS04490

15. Hydrolysis of Glycylphenylalanine (GLYPHEHYc), EC 3.4.11.2
   Glycylphenylalanine + H2O <-> Glycine + L-phenylalanine  (cytosol)
   Genes: SPAR118_RS08640 or SPAR118_RS04490

16. Hydrolysis of Prolylglycine (GLYPROPRO1c), EC 3.4.13.18
   Glycylproline + H2O <-> Glycine + L-proline  (cytosol)
   Genes: SPAR118_RS08640 or SPAR118_RS04490

17. Hydrolysis of Glycyl-L-tyrosine (GLYTYR1c), EC 3.4.11.23
   Glycyl-L-tyrosine + H2O <-> Glycine + L-tyrosine  (cytosol)
   Genes: SPAR118_RS08640 or SPAR118_RS04490

18. Gly-Cys aminopeptidase (AMPTASEGC)
   Gly-Cys + H2O -> L-cysteine + Glycine  (cytosol)
   Genes: SPAR118_RS08640 or SPAR118_RS04490

Genes: SPAR118_RS08640, SPAR118_RS04490